m9-EX_fru_e:1.32Context_Model (extrevaro/e-merlin): Nitrogen metabolism
Organism: Pseudomonas putida KT2440
8 reactions and 7 genes.
The model file names no subsystems; reactions are grouped by the subsystem or pathway that their identifiers have in BiGG, VMH, KEGG or MetaCyc, so a group may be only a fragment of its pathway.

reaction | equation | compartment | EC | gene rule | PMID
Allantoinase | Allantoin + H2O => Allantoate + H+ | cytosol | 3.5.2.5 | PP_4286 | -
Carbamate kinase | ATP C10H12N5O13P3 + CO2 + Ammonium <=> ADP C10H12N5O10P2 + Carbamoyl phosphate + 2 H+ | cytosol | 2.7.2.2 | PP_0999 | -
Nitric oxide dioxygenase | NADH + 2 Nitric oxide + 2 O2 => H+ + NAD+ + 2 Nitrate | cytosol | 1.14.12.17 | PP_0808 | -
Nitrate reductase (NADH) | H+ + NADH + Nitrate => H2O + NAD+ + Nitrite | cytosol | 1.7.1.1, 1.7.1.2 | PP_1703 | -
Nitric oxide dioxygenase | NADPH + 2 Nitric oxide + 2 O2 => H+ + NADP+ + 2 Nitrate | cytosol | 1.14.12.17 | PP_0808 | -
Ureidoglycolate hydrolase | H2O + 2 H+ + (-)-Ureidoglycolate => CO2 + Glyoxylate + 2 Ammonium | cytosol | 3.5.1.116, 3.5.3.19 | PP_4288 | -
Agmatine deaminase | Agmatine + H2O => N-Carbamoylputrescine + H+ + Ammonium | cytosol | 3.5.3.12 | PP_0266 | -
N-carbamoylputrescine amidohydrolase | N-Carbamoylputrescine + 2 H2O + 2 H+ => Bicarbonate + Ammonium + Putrescine | cytosol | - | PP_5340 | -